AGORA2 Staphylococcus aureus RF122: Fructose and mannose metabolism
Organism: Staphylococcus aureus RF122
6 reactions and 6 genes.

- D-Fructose 1-phosphate <=> Dihydroxyacetone phosphate + D-Glyceraldehyde in the cytosol. D-Fructose 1-Phosphate D-Glyceraldehyde-3-Phosphate-Lyase (EC 4.1.2.13), encoded by SAB_RS10880.
- ATP + D-Mannose => ADP + proton + D-Mannose 6-phosphate in the cytosol. Hexokinase (D-Mannose:ATP) (EC 2.7.1.1, 2.7.1.7), no gene assigned.
- D-Mannose 6-phosphate <=> D-Fructose 6-phosphate in the cytosol. Mannose-6-Phosphate Isomerase (EC 5.3.1.8), encoded by SAB_RS13605 or SAB_RS10980.
- D-Mannitol 1-phosphate + Nicotinamide adenine dinucleotide <=> D-Fructose 6-phosphate + proton + Nicotinamide adenine dinucleotide - reduced in the cytosol. mannitol-1-phosphate 5-dehydrogenase (EC 1.1.1.17), encoded by SAB_RS11040.
- D-Mannose 1-phosphate <=> D-Mannose 6-phosphate in the cytosol. Phosphomannomutase (EC 5.4.2.8), encoded by SAB_RS12810.
- ATP + D-Fructose => ADP + D-Fructose 6-phosphate + proton in the cytosol. Hexokinase (D-Fructose:ATP) (EC 2.7.1.1, 2.7.1.4), encoded by SAB_RS10400.